A KEGG organism pathway
Organism: Colwellia sp. PAMC 20917 (Prokaryotes > Bacteria > other Gammaproteobacteria > Colwellia) (part 3 of 8)
Projected from a reference pathway through KEGG orthologs, so not all of it need apply to this organism.

## Reaction sequence 17
5) (2S,3R)-3-Hydroxybutane-1,2,3-tricarboxylate <=> Succinate. (2S,3R)-3-Hydroxybutane-1,2,3-tricarboxylate <=> Pyruvate + Succinate (R00409, EC 4.1.3.30). Catalysed by isocitrate/methylisocitrate lyase: A3Q34_13655; methylisocitrate lyase: prpB (A3Q34_17495).
6) Succinate <=> Fumarate. Reaction R02164 (sdhA, sdhB, A3Q34_15635, sdhD, frdB, A3Q34_01930), as in step 8 of reaction sequence 3.
7) Fumarate <=> (S)-Malate. Reaction R01082 (A3Q34_03175, aspA), as in step 9 of reaction sequence 3.
8) (S)-Malate <=> Oxaloacetate. Reaction R00342 (A3Q34_12960), as in step 10 of reaction sequence 3.

## Reaction sequence 18
1) ADP <=> dADP. dADP + Thioredoxin disulfide + H2O <=> Thioredoxin + ADP (R02017, EC 1.17.4.1). Catalysed by ribonucleoside-diphosphate reductase alpha chain: A3Q34_02105; ribonucleoside-diphosphate reductase beta chain: A3Q34_02110.
2) dADP <=> dATP. ATP + dADP <=> ADP + dATP (R01137, EC 2.7.4.6). Catalysed by nucleoside-diphosphate kinase: A3Q34_07565.
3) New starting compound: GDP <=> dGDP. dGDP + Thioredoxin disulfide + H2O <=> GDP + Thioredoxin (R02019, EC 1.17.4.1). Catalysed by ribonucleoside-diphosphate reductase alpha chain: A3Q34_02105; ribonucleoside-diphosphate reductase beta chain: A3Q34_02110.
4) dGDP <=> dGTP. ATP + dGDP <=> ADP + dGTP (R01857, EC 2.7.4.6). Catalysed by nucleoside-diphosphate kinase: A3Q34_07565.
5) New starting compound: CDP <=> dCDP. dCDP + Thioredoxin disulfide + H2O <=> Thioredoxin + CDP (R02024, EC 1.17.4.1). Catalysed by ribonucleoside-diphosphate reductase alpha chain: A3Q34_02105; ribonucleoside-diphosphate reductase beta chain: A3Q34_02110.
6) dCDP <=> dCTP. ATP + dCDP <=> ADP + dCTP (R02326, EC 2.7.4.6). Catalysed by nucleoside-diphosphate kinase: A3Q34_07565.
7) New starting compound: UDP <=> dUDP. dUDP + Thioredoxin disulfide + H2O <=> Thioredoxin + UDP (R02018, EC 1.17.4.1). Catalysed by ribonucleoside-diphosphate reductase alpha chain: A3Q34_02105; ribonucleoside-diphosphate reductase beta chain: A3Q34_02110.
8) dUDP <=> dUTP. ATP + dUDP <=> ADP + dUTP (R02331, EC 2.7.4.6). Catalysed by nucleoside-diphosphate kinase: A3Q34_07565.

## Reaction sequence 19
1) Oxaloacetate <=> Phosphoenolpyruvate. ATP + Oxaloacetate <=> ADP + Phosphoenolpyruvate + CO2 (R00341, EC 4.1.1.49). Catalysed by phosphoenolpyruvate carboxykinase (ATP): A3Q34_12415.
2) Phosphoenolpyruvate <=> 2-Phospho-D-glycerate. Reaction R00658 (eno), as in step 9 of reaction sequence 10.
3) 2-Phospho-D-glycerate <=> 3-Phospho-D-glycerate. Reaction R01518 (A3Q34_09370), as in step 8 of reaction sequence 10.
4) 3-Phospho-D-glycerate <=> 3-Phospho-D-glyceroyl phosphate. Reaction R01512 (A3Q34_07485), as in step 7 of reaction sequence 10.
5) 3-Phospho-D-glyceroyl phosphate <=> D-Glyceraldehyde 3-phosphate. Reaction R01061 (A3Q34_01330, A3Q34_01350), as in step 6 of reaction sequence 10.
6) D-Glyceraldehyde 3-phosphate <=> Glycerone phosphate. Reaction R01015 (A3Q34_01980), as in step 5 of reaction sequence 10.
7) Glycerone phosphate + D-Glyceraldehyde 3-phosphate <=> D-Fructose 1,6-bisphosphate. Reaction R01068 (A3Q34_07490, A3Q34_10545), as in step 4 of reaction sequence 10.
8) D-Fructose 1,6-bisphosphate <=> D-Fructose 6-phosphate. D-Fructose 1,6-bisphosphate + H2O <=> D-Fructose 6-phosphate + Orthophosphate (R00762, EC 3.1.3.11). Catalysed by fructose-1,6-bisphosphatase I: A3Q34_08195, A3Q34_10550.

## Reaction sequence 20
1) L-Glutamyl-tRNA(Glu) <=> (S)-4-Amino-5-oxopentanoate. Reaction R04109 (hemA), as in step 2 of reaction sequence 8.
2) (S)-4-Amino-5-oxopentanoate <=> 5-Aminolevulinate. Reaction R02272 (A3Q34_00590, A3Q34_11730), as in step 3 of reaction sequence 8.
3) 5-Aminolevulinate <=> Porphobilinogen. Reaction R00036 (A3Q34_10650), as in step 4 of reaction sequence 8.
4) Porphobilinogen <=> Hydroxymethylbilane. Reaction R00084 (A3Q34_10720), as in step 5 of reaction sequence 8.
5) Hydroxymethylbilane <=> Uroporphyrinogen III. Reaction R03165 (A3Q34_10715), as in step 6 of reaction sequence 8.
6) Uroporphyrinogen III <=> Precorrin 2. 2 S-Adenosyl-L-methionine + Uroporphyrinogen III <=> 2 S-Adenosyl-L-homocysteine + Precorrin 2 (R03194, EC 2.1.1.107). Catalysed by uroporphyrin-III C-methyltransferase / precorrin-2 dehydrogenase / sirohydrochlorin ferrochelatase: A3Q34_08925; uroporphyrin-III C-methyltransferase: A3Q34_14755; uroporphyrin-III C-methyltransferase: A3Q34_10710.
7) Precorrin 2 <=> Sirohydrochlorin. Precorrin 2 + NAD+ <=> Sirohydrochlorin + NADH + H+ (R03947, EC 1.3.1.76). Catalysed by uroporphyrin-III C-methyltransferase / precorrin-2 dehydrogenase / sirohydrochlorin ferrochelatase: A3Q34_08925.
8) Sirohydrochlorin <=> Siroheme. Siroheme + 2 H+ <=> Fe2+ + Sirohydrochlorin (R02864, EC 4.99.1.4). Catalysed by uroporphyrin-III C-methyltransferase / precorrin-2 dehydrogenase / sirohydrochlorin ferrochelatase: A3Q34_08925.

## Reaction sequence 21
1) GTP <=> Formamidopyrimidine nucleoside triphosphate. Reaction R00428 (A3Q34_04765, A3Q34_11590), as in step 1 of reaction sequence 4.
2) Formamidopyrimidine nucleoside triphosphate <=> 2,5-Diaminopyrimidine nucleoside triphosphate. Reaction R05046 (A3Q34_04765, A3Q34_11590), as in step 2 of reaction sequence 4.
3) 2,5-Diaminopyrimidine nucleoside triphosphate <=> 2,5-Diamino-6-(5'-triphosphoryl-3',4'-trihydroxy-2'-oxopentyl)-amino-4-oxopyrimidine. Reaction R05048 (A3Q34_04765, A3Q34_11590), as in step 3 of reaction sequence 4.
4) 2,5-Diamino-6-(5'-triphosphoryl-3',4'-trihydroxy-2'-oxopentyl)-amino-4-oxopyrimidine <=> 7,8-Dihydroneopterin 3'-triphosphate. Reaction R04639 (A3Q34_04765, A3Q34_11590), as in step 4 of reaction sequence 4.
5) 7,8-Dihydroneopterin 3'-triphosphate <=> 6-Carboxy-5,6,7,8-tetrahydropterin. 7,8-Dihydroneopterin 3'-triphosphate + H2O <=> 6-Carboxy-5,6,7,8-tetrahydropterin + Acetaldehyde + Triphosphate (R09959, EC 4.1.2.50). Catalysed by 6-pyruvoyltetrahydropterin/6-carboxytetrahydropterin synthase: A3Q34_04780.
6) 6-Carboxy-5,6,7,8-tetrahydropterin <=> 7-Carboxy-7-carbaguanine. 6-Carboxy-5,6,7,8-tetrahydropterin <=> 7-Carboxy-7-carbaguanine + Ammonia (R10002, EC 4.3.99.3). Catalysed by 7-carboxy-7-deazaguanine synthase: A3Q34_04850, A3Q34_19345.
7) 7-Carboxy-7-carbaguanine <=> 7-Cyano-7-carbaguanine. 2 ATP + Ammonia + 7-Carboxy-7-carbaguanine <=> 2 AMP + 2 Diphosphate + 7-Cyano-7-carbaguanine (R09978, EC 6.3.4.20). Catalysed by 7-cyano-7-deazaguanine synthase: A3Q34_04800, A3Q34_19340.
8) 7-Cyano-7-carbaguanine <=> 7-Aminomethyl-7-carbaguanine. 7-Aminomethyl-7-carbaguanine + 2 NADP+ <=> 7-Cyano-7-carbaguanine + 2 NADPH + 2 H+ (R07605, EC 1.7.1.13). Catalysed by 7-cyano-7-deazaguanine reductase: queF (A3Q34_15935).

## Reaction sequence 22
1) Phosphoenolpyruvate + D-Erythrose 4-phosphate <=> 2-Dehydro-3-deoxy-D-arabino-heptonate 7-phosphate. Phosphoenolpyruvate + D-Erythrose 4-phosphate + H2O <=> 2-Dehydro-3-deoxy-D-arabino-heptonate 7-phosphate + Orthophosphate (R01826, EC 2.5.1.54). Catalysed by 3-deoxy-7-phosphoheptulonate synthase: A3Q34_00920, A3Q34_01250, A3Q34_07095.
2) 2-Dehydro-3-deoxy-D-arabino-heptonate 7-phosphate <=> 3-Dehydroquinate. 2-Dehydro-3-deoxy-D-arabino-heptonate 7-phosphate <=> 3-Dehydroquinate + Orthophosphate (R03083, EC 4.2.3.4). Catalysed by 3-dehydroquinate synthase: A3Q34_12455.
3) 3-Dehydroquinate <=> 3-Dehydroshikimate. 3-Dehydroquinate <=> 3-Dehydroshikimate + H2O (R03084, EC 4.2.1.10). Catalysed by 3-dehydroquinate dehydratase II: A3Q34_08140.
4) 3-Dehydroshikimate <=> Shikimate. Shikimate + NADP+ <=> 3-Dehydroshikimate + NADPH + H+ (R02413, EC 1.1.1.25). Catalysed by shikimate dehydrogenase: A3Q34_10255.
5) Shikimate <=> Shikimate 3-phosphate. ATP + Shikimate <=> ADP + Shikimate 3-phosphate (R02412, EC 2.7.1.71). Catalysed by shikimate kinase: aroK (A3Q34_12450).
6) Shikimate 3-phosphate <=> 5-O-(1-Carboxyvinyl)-3-phosphoshikimate. Phosphoenolpyruvate + Shikimate 3-phosphate <=> Orthophosphate + 5-O-(1-Carboxyvinyl)-3-phosphoshikimate (R03460, EC 2.5.1.19). Catalysed by 3-phosphoshikimate 1-carboxyvinyltransferase: A3Q34_02050.
7) 5-O-(1-Carboxyvinyl)-3-phosphoshikimate <=> Chorismate. 5-O-(1-Carboxyvinyl)-3-phosphoshikimate <=> Chorismate + Orthophosphate (R01714, EC 4.2.3.5). Catalysed by chorismate synthase: A3Q34_14990.

## Reaction sequence 23
1) D-Erythrose 4-phosphate <=> 4-Phospho-D-erythronate. D-Erythrose 4-phosphate + NAD+ + H2O <=> 4-Phospho-D-erythronate + NADH + H+ (R01825, EC 1.2.1.72). Catalysed by D-erythrose 4-phosphate dehydrogenase: gapA (A3Q34_07480).
2) 4-Phospho-D-erythronate <=> 2-Oxo-3-hydroxy-4-phosphobutanoate. 4-Phospho-D-erythronate + NAD+ <=> 2-Oxo-3-hydroxy-4-phosphobutanoate + NADH + H+ (R04210, EC 1.1.1.290). Catalysed by erythronate-4-phosphate dehydrogenase: A3Q34_04615.
3) 2-Oxo-3-hydroxy-4-phosphobutanoate <=> O-Phospho-4-hydroxy-L-threonine. O-Phospho-4-hydroxy-L-threonine + 2-Oxoglutarate <=> 2-Oxo-3-hydroxy-4-phosphobutanoate + L-Glutamate (R05085, EC 2.6.1.52). Catalysed by phosphoserine aminotransferase: A3Q34_02055.
4) O-Phospho-4-hydroxy-L-threonine <=> 2-Amino-3-oxo-4-phosphonooxybutyrate. O-Phospho-4-hydroxy-L-threonine + NAD+ <=> 2-Amino-3-oxo-4-phosphonooxybutyrate + NADH + H+ (R05681, EC 1.1.1.262). Catalysed by 4-hydroxythreonine-4-phosphate dehydrogenase: A3Q34_13020.
5) 2-Amino-3-oxo-4-phosphonooxybutyrate <=> 3-Amino-2-oxopropyl phosphate. 2-Amino-3-oxo-4-phosphonooxybutyrate <=> 3-Amino-2-oxopropyl phosphate + CO2 (R07406, EC 1.1.1.262). Catalysed by 4-hydroxythreonine-4-phosphate dehydrogenase: A3Q34_13020.
6) 3-Amino-2-oxopropyl phosphate <=> Pyridoxine phosphate. 3-Amino-2-oxopropyl phosphate + 1-Deoxy-D-xylulose 5-phosphate <=> Pyridoxine phosphate + Orthophosphate + 2 H2O (R05838, EC 2.6.99.2). Catalysed by pyridoxine 5-phosphate synthase: A3Q34_07115.
7) Pyridoxine phosphate <=> Pyridoxal phosphate. Pyridoxine phosphate + Oxygen <=> Hydrogen peroxide + Pyridoxal phosphate (R00278, EC 1.4.3.5). Catalysed by pyridoxamine 5'-phosphate oxidase: A3Q34_05975.

## Reaction sequence 24
1) D-Fructose 6-phosphate <=> D-Glucosamine 6-phosphate. L-Glutamine + D-Fructose 6-phosphate <=> L-Glutamate + D-Glucosamine 6-phosphate (R00768, EC 2.6.1.16). Catalysed by glutamine---fructose-6-phosphate transaminase (isomerizing): A3Q34_10530.
2) D-Glucosamine 6-phosphate <=> alpha-D-Glucosamine 1-phosphate. alpha-D-Glucosamine 1-phosphate <=> D-Glucosamine 6-phosphate (R02060, EC 5.4.2.10). Catalysed by phosphoglucosamine mutase: glmM (A3Q34_01985).
3) alpha-D-Glucosamine 1-phosphate <=> N-Acetyl-alpha-D-glucosamine 1-phosphate. Acetyl-CoA + alpha-D-Glucosamine 1-phosphate <=> CoA + N-Acetyl-alpha-D-glucosamine 1-phosphate (R05332, EC 2.3.1.157). Catalysed by bifunctional UDP-N-acetylglucosamine pyrophosphorylase / glucosamine-1-phosphate N-acetyltransferase: glmU (A3Q34_10520).
4) N-Acetyl-alpha-D-glucosamine 1-phosphate <=> UDP-N-acetyl-alpha-D-glucosamine. UTP + N-Acetyl-alpha-D-glucosamine 1-phosphate <=> Diphosphate + UDP-N-acetyl-alpha-D-glucosamine (R00416, EC 2.7.7.23). Catalysed by bifunctional UDP-N-acetylglucosamine pyrophosphorylase / glucosamine-1-phosphate N-acetyltransferase: glmU.
5) UDP-N-acetyl-alpha-D-glucosamine <=> UDP-N-acetyl-3-(1-carboxyvinyl)-D-glucosamine. Phosphoenolpyruvate + UDP-N-acetyl-alpha-D-glucosamine <=> UDP-N-acetyl-3-(1-carboxyvinyl)-D-glucosamine + Orthophosphate (R00660, EC 2.5.1.7). Catalysed by UDP-N-acetylglucosamine 1-carboxyvinyltransferase: A3Q34_07920.
6) UDP-N-acetyl-3-(1-carboxyvinyl)-D-glucosamine <=> UDP-N-acetylmuramate. UDP-N-acetylmuramate + NAD+ <=> UDP-N-acetyl-3-(1-carboxyvinyl)-D-glucosamine + NADH + H+ (R03191, EC 1.3.1.98). Catalysed by UDP-N-acetylmuramate dehydrogenase: A3Q34_12355. Alternatively: UDP-N-acetylmuramate + NADP+ <=> UDP-N-acetyl-3-(1-carboxyvinyl)-D-glucosamine + NADPH + H+ (R03192, EC 1.3.1.98). Catalysed by UDP-N-acetylmuramate dehydrogenase: A3Q34_12355.

## Reaction sequence 25
1) Chorismate <=> Anthranilate. Chorismate + Ammonia <=> Anthranilate + Pyruvate + H2O (R00985, EC 4.1.3.27). Catalysed by anthranilate synthase component I: A3Q34_03045; anthranilate synthase component II: A3Q34_03050. Alternatively: Chorismate + L-Glutamine <=> Anthranilate + Pyruvate + L-Glutamate (R00986, EC 4.1.3.27). Catalysed by anthranilate synthase component I: A3Q34_03045; anthranilate synthase component II: A3Q34_03050.
2) Anthranilate <=> N-(5-Phospho-D-ribosyl)anthranilate. N-(5-Phospho-D-ribosyl)anthranilate + Diphosphate <=> Anthranilate + 5-Phospho-alpha-D-ribose 1-diphosphate (R01073, EC 2.4.2.18). Catalysed by anthranilate phosphoribosyltransferase: A3Q34_03055.
3) N-(5-Phospho-D-ribosyl)anthranilate <=> 1-(2-Carboxyphenylamino)-1-deoxy-D-ribulose 5-phosphate (R03509, EC 5.3.1.24). Catalysed by indole-3-glycerol phosphate synthase / phosphoribosylanthranilate isomerase: A3Q34_03060.
4) 1-(2-Carboxyphenylamino)-1-deoxy-D-ribulose 5-phosphate <=> Indoleglycerol phosphate. 1-(2-Carboxyphenylamino)-1-deoxy-D-ribulose 5-phosphate <=> Indoleglycerol phosphate + CO2 + H2O (R03508, EC 4.1.1.48). Catalysed by indole-3-glycerol phosphate synthase / phosphoribosylanthranilate isomerase: A3Q34_03060.
5) Indoleglycerol phosphate <=> L-Tryptophan. L-Serine + Indoleglycerol phosphate <=> L-Tryptophan + D-Glyceraldehyde 3-phosphate + H2O (R02722, EC 4.2.1.20). Catalysed by tryptophan synthase alpha chain: A3Q34_03070; tryptophan synthase beta chain: A3Q34_03065.

## Reaction sequence 26
1) Acetyl-CoA + Oxaloacetate <=> Citrate. Reaction R00351 (gltA, A3Q34_17500), as in step 1 of reaction sequence 3.
2) Citrate <=> cis-Aconitate. Reaction R01325 (A3Q34_13405, acnA), as in step 2 of reaction sequence 3.
3) cis-Aconitate <=> Isocitrate. Reaction R01900 (A3Q34_13405, acnA), as in step 2 of reaction sequence 3.
4) Isocitrate <=> Glyoxylate. Isocitrate <=> Succinate + Glyoxylate (R00479, EC 4.1.3.1). Catalysed by isocitrate/methylisocitrate lyase: A3Q34_13655.
5) Acetyl-CoA + Glyoxylate <=> (S)-Malate. (S)-Malate + CoA <=> Acetyl-CoA + H2O + Glyoxylate (R00472, EC 2.3.3.9). Catalysed by malate synthase: A3Q34_01660, A3Q34_13635.
6) (S)-Malate <=> Oxaloacetate. Reaction R00342 (A3Q34_12960), as in step 10 of reaction sequence 3.

## Reaction sequence 27 (genes listed for only part of it)
1) AMP <=> IMP. Reaction R00181. No gene is listed for this step.
2) IMP <=> Inosine. IMP + H2O <=> Inosine + Orthophosphate (R01126, EC 3.1.3.5, 3.1.3.-). Catalysed by 5'-nucleotidase: A3Q34_04980; 5'/3'-nucleotidase: A3Q34_05805; GMP/IMP 5'-nucleotidase: A3Q34_08315.
3) From the substrate of step 1: AMP <=> Adenosine. AMP + H2O <=> Adenosine + Orthophosphate (R00183, EC 3.1.3.5). Catalysed by 5'-nucleotidase: A3Q34_04980; 5'/3'-nucleotidase: A3Q34_05805.
4) Adenosine <=> Inosine. Adenosine + H2O <=> Inosine + Ammonia (R01560, EC 3.5.4.4). Catalysed by adenosine deaminase: A3Q34_00455, A3Q34_19280; purine-nucleoside/S-methyl-5'-thioadenosine phosphorylase / adenosine deaminase: A3Q34_05635.
5) Inosine <=> Hypoxanthine. Inosine + Orthophosphate <=> Hypoxanthine + alpha-D-Ribose 1-phosphate (R01863, EC 2.4.2.1). Catalysed by purine-nucleoside phosphorylase: deoD (A3Q34_00450), deoD (A3Q34_19160); purine-nucleoside/S-methyl-5'-thioadenosine phosphorylase / adenosine deaminase: A3Q34_05635; purine/pyrimidine-nucleoside phosphorylase: A3Q34_10835.
6) Hypoxanthine <=> Xanthine. Hypoxanthine + NAD+ + H2O <=> Xanthine + NADH + H+ (R01768, EC 1.17.1.4). Catalysed by xanthine dehydrogenase small subunit: A3Q34_19165; xanthine dehydrogenase large subunit: A3Q34_19170.
7) Xanthine <=> Urate. Xanthine + NAD+ + H2O <=> Urate + NADH + H+ (R02103, EC 1.17.1.4). Catalysed by xanthine dehydrogenase small subunit: A3Q34_19165; xanthine dehydrogenase large subunit: A3Q34_19170.

## Reaction sequence 28
1) L-Glutamate <=> N-Acetyl-L-glutamate. Acetyl-CoA + L-Glutamate <=> CoA + N-Acetyl-L-glutamate (R00259, EC 2.3.1.1). Catalysed by argininosuccinate lyase / amino-acid N-acetyltransferase: A3Q34_12330; amino-acid N-acetyltransferase: A3Q34_12335.
2) N-Acetyl-L-glutamate <=> N-Acetyl-L-glutamate 5-phosphate. ATP + N-Acetyl-L-glutamate <=> ADP + N-Acetyl-L-glutamate 5-phosphate (R02649, EC 2.7.2.8). Catalysed by acetylglutamate kinase: A3Q34_12315.
3) N-Acetyl-L-glutamate 5-phosphate <=> N-Acetyl-L-glutamate 5-semialdehyde. N-Acetyl-L-glutamate 5-semialdehyde + Orthophosphate + NADP+ <=> N-Acetyl-L-glutamate 5-phosphate + NADPH + H+ (R03443, EC 1.2.1.38). Catalysed by N-acetyl-gamma-glutamyl-phosphate reductase: A3Q34_12310.
4) N-Acetyl-L-glutamate 5-semialdehyde <=> N-Acetylornithine. N-Acetylornithine + 2-Oxoglutarate <=> N-Acetyl-L-glutamate 5-semialdehyde + L-Glutamate (R02283, EC 2.6.1.11). Catalysed by acetylornithine/N-succinyldiaminopimelate aminotransferase: A3Q34_12765.
5) N-Acetylornithine <=> L-Ornithine. N-Acetylornithine + H2O <=> Acetate + L-Ornithine (R00669, EC 3.5.1.16). Catalysed by acetylornithine deacetylase: A3Q34_12305.

## Reaction sequence 29
1) IMP <=> Xanthosine 5'-phosphate. IMP + NAD+ + H2O <=> Xanthosine 5'-phosphate + NADH + H+ (R01130, EC 1.1.1.205). Catalysed by IMP dehydrogenase: A3Q34_07510.
2) Xanthosine 5'-phosphate <=> GMP. ATP + Xanthosine 5'-phosphate + Ammonia <=> AMP + Diphosphate + GMP (R01230, EC 6.3.5.2). Catalysed by GMP synthase (glutamine-hydrolysing): guaA (A3Q34_07505). Alternatively: ATP + Xanthosine 5'-phosphate + L-Glutamine + H2O <=> AMP + Diphosphate + GMP + L-Glutamate (R01231, EC 6.3.5.2). Catalysed by GMP synthase (glutamine-hydrolysing): guaA.
3) GMP <=> GDP. ATP + GMP <=> ADP + GDP (R00332, EC 2.7.4.8). Catalysed by guanylate kinase: A3Q34_10980.
4) GDP <=> GTP. ATP + GDP <=> ADP + GTP (R00330, EC 2.7.4.6). Catalysed by nucleoside-diphosphate kinase: A3Q34_07565.

## Reaction sequence 30
1) UMP <=> UDP. ATP + UMP <=> ADP + UDP (R00158, EC 2.7.4.22). Catalysed by uridylate kinase: A3Q34_03320.
2) UDP <=> UTP. ATP + UDP <=> ADP + UTP (R00156, EC 2.7.4.6). Catalysed by nucleoside-diphosphate kinase: A3Q34_07565.
3) UTP <=> CTP. ATP + UTP + Ammonia <=> ADP + Orthophosphate + CTP (R00571, EC 6.3.4.2). Catalysed by CTP synthase: pyrG (A3Q34_05930). Alternatively: ATP + UTP + L-Glutamine + H2O <=> ADP + Orthophosphate + CTP + L-Glutamate (R00573, EC 6.3.4.2). Catalysed by CTP synthase: pyrG.
4) CTP <=> CDP. ATP + CDP <=> ADP + CTP (R00570, EC 2.7.4.6). Catalysed by nucleoside-diphosphate kinase: A3Q34_07565.

## Reaction sequence 31
1) L-Histidine <=> Urocanate. L-Histidine <=> Urocanate + Ammonia (R01168, EC 4.3.1.3). Catalysed by histidine ammonia-lyase: A3Q34_08755.
2) Urocanate <=> 4-Imidazolone-5-propanoate. 4-Imidazolone-5-propanoate <=> Urocanate + H2O (R02914, EC 4.2.1.49). Catalysed by urocanate hydratase: A3Q34_08750.
3) 4-Imidazolone-5-propanoate <=> N-Formimino-L-glutamate. 4-Imidazolone-5-propanoate + H2O <=> N-Formimino-L-glutamate (R02288, EC 3.5.2.7). Catalysed by imidazolonepropionase: A3Q34_08740.
4) N-Formimino-L-glutamate <=> N-Formyl-L-glutamate. N-Formimino-L-glutamate + H2O <=> N-Formyl-L-glutamate + Ammonia (R02286, EC 3.5.3.13). Catalysed by formimidoylglutamate deiminase: A3Q34_09665.
5) N-Formyl-L-glutamate <=> L-Glutamate. N-Formyl-L-glutamate + H2O <=> Formate + L-Glutamate (R00525, EC 3.5.1.68). Catalysed by N-formylglutamate deformylase: A3Q34_09670.

## Reaction sequence 32
1) L-Aspartate <=> Iminoaspartate. L-Aspartate + Oxygen <=> Iminoaspartate + Hydrogen peroxide (R00481, EC 1.4.3.16). Catalysed by L-aspartate oxidase: A3Q34_07165.
2) Iminoaspartate <=> Quinolinate. Quinolinate + 2 H2O + Orthophosphate <=> Iminoaspartate + Glycerone phosphate (R04292, EC 2.5.1.72). Catalysed by quinolinate synthase: A3Q34_16320.
3) Quinolinate <=> Nicotinate D-ribonucleotide. Nicotinate D-ribonucleotide + Diphosphate + CO2 <=> Quinolinate + 5-Phospho-alpha-D-ribose 1-diphosphate (R03348, EC 2.4.2.19). Catalysed by nicotinate-nucleotide pyrophosphorylase (carboxylating): A3Q34_07270.
4) Nicotinate D-ribonucleotide <=> Deamino-NAD+. ATP + Nicotinate D-ribonucleotide <=> Diphosphate + Deamino-NAD+ (R03005, EC 2.7.7.18). Catalysed by nicotinate-nucleotide adenylyltransferase: A3Q34_15140.
5) Deamino-NAD+ <=> NAD+. ATP + Deamino-NAD+ + Ammonia <=> AMP + Diphosphate + NAD+ (R00189, EC 6.3.1.5). Catalysed by NAD+ synthase: nadE (A3Q34_05655).

## Reaction sequence 33
1) Pantothenate <=> D-4'-Phosphopantothenate. ATP + Pantothenate <=> ADP + D-4'-Phosphopantothenate (R03018, EC 2.7.1.33). Catalysed by type III pantothenate kinase: A3Q34_12365.
2) D-4'-Phosphopantothenate <=> (R)-4'-Phosphopantothenoyl-L-cysteine. CTP + D-4'-Phosphopantothenate + L-Cysteine <=> CMP + Diphosphate + (R)-4'-Phosphopantothenoyl-L-cysteine (R04231, EC 6.3.2.5). Catalysed by phosphopantothenoylcysteine decarboxylase / phosphopantothenate---cysteine ligase: A3Q34_11095.
3) (R)-4'-Phosphopantothenoyl-L-cysteine <=> Pantetheine 4'-phosphate. (R)-4'-Phosphopantothenoyl-L-cysteine <=> Pantetheine 4'-phosphate + CO2 (R03269, EC 4.1.1.36). Catalysed by phosphopantothenoylcysteine decarboxylase / phosphopantothenate---cysteine ligase: A3Q34_11095.
4) Pantetheine 4'-phosphate <=> Dephospho-CoA. ATP + Pantetheine 4'-phosphate <=> Diphosphate + Dephospho-CoA (R03035, EC 2.7.7.3). Catalysed by pantetheine-phosphate adenylyltransferase: A3Q34_11045.
5) Dephospho-CoA <=> CoA. ATP + Dephospho-CoA <=> ADP + CoA (R00130, EC 2.7.1.24). Catalysed by dephospho-CoA kinase: coaE (A3Q34_07295).

## Reaction sequence 34
1) Pimeloyl-[acyl-carrier protein] <=> 8-Amino-7-oxononanoate. Pimeloyl-[acyl-carrier protein] + L-Alanine <=> 8-Amino-7-oxononanoate + Acyl-carrier protein + CO2 (R10124, EC 2.3.1.47). Catalysed by 8-amino-7-oxononanoate synthase: A3Q34_00370.
2) New starting compound: Pimeloyl-CoA <=> 8-Amino-7-oxononanoate. Pimeloyl-CoA + L-Alanine <=> 8-Amino-7-oxononanoate + CoA + CO2 (R03210, EC 2.3.1.47). Catalysed by 8-amino-7-oxononanoate synthase: A3Q34_00370.
3) 8-Amino-7-oxononanoate <=> 7,8-Diaminononanoate. S-Adenosyl-L-methionine + 8-Amino-7-oxononanoate <=> S-Adenosyl-4-methylthio-2-oxobutanoate + 7,8-Diaminononanoate (R03231, EC 2.6.1.62). Catalysed by adenosylmethionine---8-amino-7-oxononanoate aminotransferase: A3Q34_00360.
4) 7,8-Diaminononanoate <=> Dethiobiotin. ATP + 7,8-Diaminononanoate + CO2 <=> ADP + Orthophosphate + Dethiobiotin (R03182, EC 6.3.3.3). Catalysed by dethiobiotin synthetase: A3Q34_00380.
5) Dethiobiotin <=> Biotin. Dethiobiotin + Sulfur donor + 2 S-Adenosyl-L-methionine + 2 e- + 2 H+ <=> Biotin + 2 L-Methionine + 2 5'-Deoxyadenosine (R01078, EC 2.8.1.6). Catalysed by biotin synthase: A3Q34_00365.

## Reaction sequence 35
1) GTP <=> (8S)-3',8-Cyclo-7,8-dihydroguanosine 5'-triphosphate. GTP + S-Adenosyl-L-methionine + Reduced acceptor <=> (8S)-3',8-Cyclo-7,8-dihydroguanosine 5'-triphosphate + 5'-Deoxyadenosine + L-Methionine + Acceptor (R09394, EC 4.1.99.22). Catalysed by GTP 3',8-cyclase: moaA (A3Q34_07680).
2) (8S)-3',8-Cyclo-7,8-dihydroguanosine 5'-triphosphate <=> Precursor Z. (8S)-3',8-Cyclo-7,8-dihydroguanosine 5'-triphosphate + H2O <=> Precursor Z + Diphosphate (R11372, EC 4.6.1.17). Catalysed by cyclic pyranopterin monophosphate synthase: moaC (A3Q34_07665).
3) Precursor Z <=> Molybdopterin. Precursor Z + 2 Thiocarboxy-[sulfur-carrier protein] <=> Molybdopterin + 2 Sulfur-carrier protein (R09395, EC 2.8.1.12). Catalysed by molybdopterin synthase catalytic subunit: A3Q34_07655.
4) Molybdopterin <=> Adenylated molybdopterin. ATP + Molybdopterin <=> Diphosphate + Adenylated molybdopterin (R09726, EC 2.7.7.75). Catalysed by molybdopterin adenylyltransferase: A3Q34_07670.
5) Adenylated molybdopterin <=> Molybdoenzyme molybdenum cofactor. Adenylated molybdopterin + Molybdate <=> Molybdoenzyme molybdenum cofactor + AMP + H2O (R09735, EC 2.10.1.1). Catalysed by molybdopterin molybdotransferase: A3Q34_07685.

## Reaction sequence 36
1) IMP <=> N6-(1,2-Dicarboxyethyl)-AMP. GTP + IMP + L-Aspartate <=> GDP + Orthophosphate + N6-(1,2-Dicarboxyethyl)-AMP (R01135, EC 6.3.4.4). Catalysed by adenylosuccinate synthase: A3Q34_09215.
2) N6-(1,2-Dicarboxyethyl)-AMP <=> AMP. N6-(1,2-Dicarboxyethyl)-AMP <=> Fumarate + AMP (R01083, EC 4.3.2.2). Catalysed by adenylosuccinate lyase: A3Q34_01310.
3) AMP <=> ADP. ATP + AMP <=> 2 ADP (R00127, EC 2.7.4.3). Catalysed by adenylate kinase: A3Q34_15760.
4) ADP <=> ATP. ATP + NDP <=> ADP + Nucleoside triphosphate (R00331, EC 2.7.4.6). Catalysed by nucleoside-diphosphate kinase: A3Q34_07565.

## Reaction sequence 37
1) D-Ribulose 5-phosphate <=> D-Arabinose 5-phosphate. D-Arabinose 5-phosphate <=> D-Ribulose 5-phosphate (R01530, EC 5.3.1.13). Catalysed by arabinose-5-phosphate isomerase: A3Q34_07960.
2) D-Arabinose 5-phosphate <=> 3-Deoxy-D-manno-octulosonate 8-phosphate. 3-Deoxy-D-manno-octulosonate 8-phosphate + Orthophosphate <=> Phosphoenolpyruvate + D-Arabinose 5-phosphate + H2O (R03254, EC 2.5.1.55). Catalysed by 2-dehydro-3-deoxyphosphooctonate aldolase (KDO 8-P synthase): A3Q34_15485.
3) 3-Deoxy-D-manno-octulosonate 8-phosphate <=> 3-Deoxy-D-manno-octulosonate. 3-Deoxy-D-manno-octulosonate 8-phosphate + H2O <=> 3-Deoxy-D-manno-octulosonate + Orthophosphate (R03350, EC 3.1.3.45). Catalysed by 3-deoxy-D-manno-octulosonate 8-phosphate phosphatase (KDO 8-P phosphatase): A3Q34_07965.
4) 3-Deoxy-D-manno-octulosonate <=> CMP-3-deoxy-D-manno-octulosonate. CTP + 3-Deoxy-D-manno-octulosonate <=> Diphosphate + CMP-3-deoxy-D-manno-octulosonate (R03351, EC 2.7.7.38). Catalysed by 3-deoxy-manno-octulosonate cytidylyltransferase (CMP-KDO synthetase): A3Q34_14825.

## Reaction sequence 38
1) beta-D-Glucose 6-phosphate <=> D-Glucono-1,5-lactone 6-phosphate. Reaction R02736 (A3Q34_01375), as in step 1 of reaction sequence 5.
2) D-Glucono-1,5-lactone 6-phosphate <=> 6-Phospho-D-gluconate. Reaction R02035 (A3Q34_01370), as in step 2 of reaction sequence 5.
3) 6-Phospho-D-gluconate <=> 2-Dehydro-3-deoxy-6-phospho-D-gluconate. 6-Phospho-D-gluconate <=> 2-Dehydro-3-deoxy-6-phospho-D-gluconate + H2O (R02036, EC 4.2.1.12). Catalysed by phosphogluconate dehydratase: A3Q34_01365.
4) 2-Dehydro-3-deoxy-6-phospho-D-gluconate <=> D-Glyceraldehyde 3-phosphate + Pyruvate (R05605, EC 4.1.2.14). Catalysed by 2-dehydro-3-deoxyphosphogluconate aldolase / (4S)-4-hydroxy-2-oxoglutarate aldolase: A3Q34_01355, A3Q34_10540.

## Reaction sequence 39
1) Sulfate <=> Adenylyl sulfate. ATP + Sulfate <=> Diphosphate + Adenylyl sulfate (R00529, EC 2.7.7.4). Catalysed by sulfate adenylyltransferase subunit 1: A3Q34_09595; sulfate adenylyltransferase subunit 2: A3Q34_09600.
2) Adenylyl sulfate <=> 3'-Phosphoadenylyl sulfate. ATP + Adenylyl sulfate <=> ADP + 3'-Phosphoadenylyl sulfate (R00509, EC 2.7.1.25). Catalysed by adenylylsulfate kinase: A3Q34_09585.
3) 3'-Phosphoadenylyl sulfate <=> Sulfite. Thioredoxin + 3'-Phosphoadenylyl sulfate <=> Thioredoxin disulfide + Sulfite + Adenosine 3',5'-bisphosphate (R02021, EC 1.8.4.8). Catalysed by phosphoadenosine phosphosulfate reductase: A3Q34_08240.
4) Sulfite <=> Hydrogen sulfide. Hydrogen sulfide + 3 NADP+ + 3 H2O <=> Sulfite + 3 NADPH + 3 H+ (R00858, EC 1.8.1.2). Catalysed by sulfite reductase (NADPH) flavoprotein alpha-component: A3Q34_08250; sulfite reductase (NADPH) hemoprotein beta-component: A3Q34_08245.

## Reaction sequence 40
1) Glycine + Lipoylprotein <=> [Protein]-S8-aminomethyldihydrolipoyllysine + CO2 (R03425, EC 1.4.4.2). Catalysed by glycine cleavage system P protein (glycine dehydrogenase): A3Q34_04335.
2) [Protein]-S8-aminomethyldihydrolipoyllysine + Tetrahydrofolate <=> Dihydrolipoylprotein + 5,10-Methylenetetrahydrofolate + Ammonia (R04125, EC 2.1.2.10). Catalysed by glycine cleavage system T protein (aminomethyltransferase): gcvT (A3Q34_04345).
3) Dihydrolipoylprotein <=> Lipoylprotein. Dihydrolipoylprotein + NAD+ <=> Lipoylprotein + NADH + H+ (R03815, EC 1.8.1.4). Catalysed by dihydrolipoyl dehydrogenase: A3Q34_13390.
4) From the substrate of step 2: Glycine + Tetrahydrofolate <=> Ammonia + 5,10-Methylenetetrahydrofolate. Glycine + Tetrahydrofolate + NAD+ <=> 5,10-Methylenetetrahydrofolate + Ammonia + CO2 + NADH + H+ (R01221, EC 1.4.1.27). Catalysed by glycine cleavage system P protein (glycine dehydrogenase): A3Q34_04335; dihydrolipoyl dehydrogenase: A3Q34_13390; glycine cleavage system T protein (aminomethyltransferase): gcvT; glycine cleavage system H protein: A3Q34_04340.

## Reaction sequence 41
1) 3-Methyl-2-oxobutanoic acid + Acetyl-CoA <=> alpha-Isopropylmalate. alpha-Isopropylmalate + CoA <=> Acetyl-CoA + 3-Methyl-2-oxobutanoic acid + H2O (R01213, EC 2.3.3.13). Catalysed by 2-isopropylmalate synthase: A3Q34_06340.
2) alpha-Isopropylmalate => (2R,3S)-3-Isopropylmalate. alpha-Isopropylmalate <=> 2-Isopropylmaleate + H2O (R03968, EC 4.2.1.33). Catalysed by 3-isopropylmalate/(R)-2-methylmalate dehydratase large subunit: A3Q34_06350; 3-isopropylmalate/(R)-2-methylmalate dehydratase small subunit: leuD (A3Q34_06355). Then: (2R,3S)-3-Isopropylmalate <=> 2-Isopropylmaleate + H2O (R04001, EC 4.2.1.33). Catalysed by 3-isopropylmalate/(R)-2-methylmalate dehydratase large subunit: A3Q34_06350; 3-isopropylmalate/(R)-2-methylmalate dehydratase small subunit: leuD.

The pathway described above: Metabolic pathways - Colwellia sp. PAMC 20917
KEGG pathway coz01100
